Metabolic pathways - Phyllobacterium pellucidum (part 3 of 4)
KEGG pathway pped01100
Organism: Phyllobacterium pellucidum (Prokaryotes > Bacteria > Alphaproteobacteria > Phyllobacterium)
Derived from the reference map by orthology, which does not show that the pathway is active here.
Only part of this genome's gene assignments is listed here.

Further reactions:
* Acetyl-CoA <=> Malonyl-CoA. ATP + Acetyl-CoA + HCO3- <=> ADP + Orthophosphate + Malonyl-CoA (R00742, EC 6.4.1.2). Catalysed by acetyl-CoA carboxylase, biotin carboxylase subunit: accC (LLE51_012120); acetyl-CoA carboxylase carboxyl transferase subunit beta: accD (LLE51_002745); acetyl-CoA carboxylase biotin carboxyl carrier protein: accB (LLE51_012115).
* Catechol <=> 2-Hydroxymuconate semialdehyde. Catechol + Oxygen <=> 2-Hydroxymuconate semialdehyde (R00816, EC 1.13.11.2). Catalysed by catechol 2,3-dioxygenase: LLE51_013070.
* 4-Methylcatechol <=> 2-Hydroxy-5-methyl-cis,cis-muconic semialdehyde. 4-Methylcatechol + Oxygen <=> 2-Hydroxy-5-methyl-cis,cis-muconic semialdehyde (R05295, EC 1.13.11.2). Catalysed by catechol 2,3-dioxygenase: LLE51_013070.
* 2-Oxoglutarate <=> L-Glutamate. L-Glutamate + NADP+ + H2O <=> 2-Oxoglutarate + Ammonia + NADPH + H+ (R00248, EC 1.4.1.13). Catalysed by glutamate synthase (NADPH) large chain: gltB (LLE51_016540).
* Sedoheptulose 1,7-bisphosphate <=> Sedoheptulose 7-phosphate. Sedoheptulose 1,7-bisphosphate + H2O <=> Sedoheptulose 7-phosphate + Orthophosphate (R01845, EC 3.1.3.11, 3.1.3.37). Catalysed by fructose-1,6-bisphosphatase II / sedoheptulose-1,7-bisphosphatase: glpX.
* GTP <=> Formamidopyrimidine nucleoside triphosphate. GTP + H2O <=> Formamidopyrimidine nucleoside triphosphate (R00428, EC 3.5.4.16). Catalysed by GTP cyclohydrolase IA: folE (LLE51_010050).
* Formamidopyrimidine nucleoside triphosphate <=> 2,5-Diaminopyrimidine nucleoside triphosphate. Formamidopyrimidine nucleoside triphosphate + H2O <=> 2,5-Diaminopyrimidine nucleoside triphosphate + Formate (R05046, EC 3.5.4.16). Catalysed by GTP cyclohydrolase IA: folE.
* 2,5-Diaminopyrimidine nucleoside triphosphate <=> 2,5-Diamino-6-(5'-triphosphoryl-3',4'-trihydroxy-2'-oxopentyl)-amino-4-oxopyrimidine (R05048, EC 3.5.4.16). Catalysed by GTP cyclohydrolase IA: folE.
* 2,5-Diamino-6-(5'-triphosphoryl-3',4'-trihydroxy-2'-oxopentyl)-amino-4-oxopyrimidine <=> 7,8-Dihydroneopterin 3'-triphosphate. 7,8-Dihydroneopterin 3'-triphosphate + H2O <=> 2,5-Diamino-6-(5'-triphosphoryl-3',4'-trihydroxy-2'-oxopentyl)-amino-4-oxopyrimidine (R04639, EC 3.5.4.16). Catalysed by GTP cyclohydrolase IA: folE.
* 6-(Hydroxymethyl)-7,8-dihydropterin <=> 6-Hydroxymethyl-7,8-dihydropterin diphosphate. ATP + 6-(Hydroxymethyl)-7,8-dihydropterin <=> AMP + 6-Hydroxymethyl-7,8-dihydropterin diphosphate (R03503, EC 2.7.6.3). Catalysed by 2-amino-4-hydroxy-6-hydroxymethyldihydropteridine diphosphokinase: folK (LLE51_013330).
* 6-(Hydroxymethyl)-7,8-dihydropterin <=> Dihydropteroate. 6-(Hydroxymethyl)-7,8-dihydropterin + 4-Aminobenzoate <=> Dihydropteroate + H2O (R03066, EC 2.5.1.15). Catalysed by dihydropteroate synthase: folP (LLE51_013335).
* 6-Hydroxymethyl-7,8-dihydropterin diphosphate <=> Dihydropteroate. 6-Hydroxymethyl-7,8-dihydropterin diphosphate + 4-Aminobenzoate <=> Diphosphate + Dihydropteroate (R03067, EC 2.5.1.15). Catalysed by dihydropteroate synthase: folP.
* Cobalt-sirohydrochlorin <=> Cobalt-factor III. Cobalt-sirohydrochlorin + S-Adenosyl-L-methionine <=> Cobalt-factor III + S-Adenosyl-L-homocysteine (R05808, EC 2.1.1.151). Catalysed by precorrin-2/cobalt-factor-2 C20-methyltransferase: LLE51_000635.
* Cobalt-factor III <=> Cobalt-precorrin 4. S-Adenosyl-L-methionine + Cobalt-factor III + Reduced acceptor <=> S-Adenosyl-L-homocysteine + Cobalt-precorrin 4 + Acceptor (R11580, EC 2.1.1.272). Catalysed by cobalt-precorrin 5A hydrolase / cobalt-factor III methyltransferase / precorrin-3B C17-methyltransferase: cobJ.
* Cobalt-precorrin 4 <=> Cobalt-precorrin 5A. Cobalt-precorrin 4 + S-Adenosyl-L-methionine <=> Cobalt-precorrin 5A + S-Adenosyl-L-homocysteine (R05810, EC 2.1.1.271). Catalysed by precorrin-4/cobalt-precorrin-4 C11-methyltransferase: cobM.
* Cobalt-precorrin 5A <=> Cobalt-precorrin 5B. Cobalt-precorrin 5A + H2O <=> Cobalt-precorrin 5B + Acetaldehyde (R07772, EC 3.7.1.12). Catalysed by cobalt-precorrin 5A hydrolase / cobalt-factor III methyltransferase / precorrin-3B C17-methyltransferase: cobJ.
* Cobalt-dihydro-precorrin 6 <=> Cobalt-precorrin 7. Cobalt-dihydro-precorrin 6 + S-Adenosyl-L-methionine <=> Cobalt-precorrin 7 + S-Adenosyl-L-homocysteine + CO2 (R07774, EC 2.1.1.196). Catalysed by precorrin-6B C5,15-methyltransferase / cobalt-precorrin-6B C5,C15-methyltransferase: cbiE.
* Cobalt-precorrin 7 <=> Cobalt-precorrin 8. Cobalt-precorrin 7 + S-Adenosyl-L-methionine <=> Cobalt-precorrin 8 + S-Adenosyl-L-homocysteine (R07775, EC 2.1.1.289). Catalysed by precorrin-6B C5,15-methyltransferase / cobalt-precorrin-6B C5,C15-methyltransferase: cbiE.
* Cobalt-precorrin 8 <=> Cobyrinate (R05814, EC 5.4.99.60). Catalysed by precorrin-8X/cobalt-precorrin-8 methylmutase: LLE51_000630.
* (R)-5-Phosphomevalonate <=> trans-Anhydromevalonate 5-phosphate. (R)-5-Phosphomevalonate <=> trans-Anhydromevalonate 5-phosphate + H2O (R12894, EC 4.2.1.182). Catalysed by phosphomecalonate degydratase small subunit: LLE51_005140.
* Phosphoenolpyruvate <=> Pyruvate. ATP + Pyruvate <=> ADP + Phosphoenolpyruvate (R00200, EC 2.7.1.40). Catalysed by pyruvate kinase: pyk (LLE51_001170).
* L-Pipecolate <=> (S)-2,3,4,5-Tetrahydropyridine-2-carboxylate. (S)-2,3,4,5-Tetrahydropyridine-2-carboxylate <=> L-Pipecolate (R08414). Catalysed by L-pipecolate oxidase: LLE51_004820.
* Glycolate + Oxygen <=> Glyoxylate + Hydrogen peroxide (R00475, EC 1.1.3.15). Catalysed by glycolate dehydrogenase iron-sulfur subunit: glcF (LLE51_006430).
* Glycine <=> Ammonia. Glycine + Tetrahydrofolate + NAD+ <=> 5,10-Methylenetetrahydrofolate + Ammonia + CO2 + NADH + H+ (R01221, EC 1.4.1.27). Catalysed by dihydrolipoyl dehydrogenase: lpdA.
* GTP <=> 2,5-Diamino-6-(5-phospho-D-ribosylamino)pyrimidin-4(3H)-one. GTP + 4 H2O <=> Formate + 2,5-Diamino-6-(5-phospho-D-ribosylamino)pyrimidin-4(3H)-one + 2 Orthophosphate (R00425, EC 3.5.4.25). Catalysed by 3,4-dihydroxy 2-butanone 4-phosphate synthase / GTP cyclohydrolase II: ribB (LLE51_007230).
* 2,5-Diamino-6-(5-phospho-D-ribosylamino)pyrimidin-4(3H)-one <=> 5-Amino-6-(5'-phosphoribosylamino)uracil. 2,5-Diamino-6-(5-phospho-D-ribosylamino)pyrimidin-4(3H)-one + H2O <=> 5-Amino-6-(5'-phosphoribosylamino)uracil + Ammonia (R03459, EC 3.5.4.26). Catalysed by diaminohydroxyphosphoribosylaminopyrimidine deaminase / 5-amino-6-(5-phosphoribosylamino)uracil reductase: ribD (LLE51_009230).
* 5-Amino-6-(5'-phosphoribosylamino)uracil <=> 5-Amino-6-(5'-phospho-D-ribitylamino)uracil. 5-Amino-6-(5'-phospho-D-ribitylamino)uracil + NADP+ <=> 5-Amino-6-(5'-phosphoribosylamino)uracil + NADPH + H+ (R03458, EC 1.1.1.193). Catalysed by diaminohydroxyphosphoribosylaminopyrimidine deaminase / 5-amino-6-(5-phosphoribosylamino)uracil reductase: ribD.
* D-Ribulose 5-phosphate <=> L-3,4-Dihydroxybutan-2-one 4-phosphate. D-Ribulose 5-phosphate <=> L-3,4-Dihydroxybutan-2-one 4-phosphate + Formate (R07281, EC 4.1.99.12). Catalysed by 3,4-dihydroxy 2-butanone 4-phosphate synthase / GTP cyclohydrolase II: ribB.
* Aminoimidazole ribotide <=> 4-Amino-2-methyl-5-(phosphooxymethyl)pyrimidine. Aminoimidazole ribotide + S-Adenosyl-L-methionine <=> 4-Amino-2-methyl-5-(phosphooxymethyl)pyrimidine + 5'-Deoxyadenosine + L-Methionine + Formate + CO (R03472, EC 4.1.99.17). Catalysed by phosphomethylpyrimidine synthase: thiC (LLE51_014195).
* 4-Hydroxybenzoate + all-trans-Polyprenyl diphosphate <=> 4-Hydroxy-3-polyprenylbenzoate. all-trans-Polyprenyl diphosphate + 4-Hydroxybenzoate <=> 4-Hydroxy-3-polyprenylbenzoate + Diphosphate (R05000, EC 2.5.1.39). Catalysed by 4-hydroxybenzoate polyprenyltransferase: ubiA (LLE51_007160).
* 2-Polyprenyl-6-hydroxyphenol <=> 2-Polyprenyl-6-methoxyphenol. 2-Polyprenyl-6-hydroxyphenol + S-Adenosyl-L-methionine <=> 2-Polyprenyl-6-methoxyphenol + S-Adenosyl-L-homocysteine (R08769, EC 2.1.1.222). Catalysed by 2-polyprenyl-6-hydroxyphenyl methylase / 3-demethylubiquinone-9 3-methyltransferase: ubiG (LLE51_000090).
* 2-Polyprenyl-6-methoxyphenol <=> 2-Methoxy-6-all-trans-polyprenyl-1,4-benzoquinol. 2-Polyprenyl-6-methoxyphenol + Oxygen <=> 2-Methoxy-6-all-trans-polyprenyl-1,4-benzoquinol + H2O (R12658, EC 1.14.13.-). Catalysed by 2-octaprenyl-6-methoxyphenol hydroxylase: LLE51_011320.
* 3-Demethylubiquinol <=> Ubiquinol. S-Adenosyl-L-methionine + 3-Demethylubiquinol <=> S-Adenosyl-L-homocysteine + Ubiquinol (R12657, EC 2.1.1.64). Catalysed by 2-polyprenyl-6-hydroxyphenyl methylase / 3-demethylubiquinone-9 3-methyltransferase: ubiG.
* D-Xylulose <=> D-Xylulose 5-phosphate. ATP + D-Xylulose <=> ADP + D-Xylulose 5-phosphate (R01639, EC 2.7.1.17). Catalysed by xylulokinase: xylB (LLE51_004095).
* L-Homoserine <=> O-Succinyl-L-homoserine. Succinyl-CoA + L-Homoserine <=> CoA + O-Succinyl-L-homoserine (R01777, EC 2.3.1.46). Catalysed by homoserine O-succinyltransferase/O-acetyltransferase: metA (LLE51_017535).
* Coproporphyrin III <=> Fe-coproporphyrin III. Fe-coproporphyrin III + 2 H+ <=> Coproporphyrin III + Fe2+ (R11329, EC 4.99.1.9). Catalysed by protoporphyrin/coproporphyrin ferrochelatase: hemH.
* Quinolinate <=> Nicotinate D-ribonucleotide. Nicotinate D-ribonucleotide + Diphosphate + CO2 <=> Quinolinate + 5-Phospho-alpha-D-ribose 1-diphosphate (R03348, EC 2.4.2.19). Catalysed by nicotinate-nucleotide pyrophosphorylase (carboxylating): nadC (LLE51_008550).
* Glycine <=> Iminoglycine. Glycine + Oxygen <=> Iminoglycine + Hydrogen peroxide (R07463, EC 1.4.3.19). Catalysed by glycine oxidase: thiO (LLE51_014190).
* 4-Methyl-2-oxopentanoate + Thiamin diphosphate <=> 3-Methyl-1-hydroxybutyl-ThPP + CO2 (R07601, EC 1.2.4.4). Catalysed by 2-oxoisovalerate dehydrogenase E1 component subunit alpha: LLE51_010100.
* 3-Methyl-1-hydroxybutyl-ThPP + Enzyme N6-(lipoyl)lysine <=> [Dihydrolipoyllysine-residue (2-methylpropanoyl)transferase] S-(3-methylbutanoyl)dihydrolipoyllysine + Thiamin diphosphate (R07602, EC 1.2.4.4). Catalysed by 2-oxoisovalerate dehydrogenase E1 component subunit alpha: LLE51_010100.
* 3-Methylbutanoyl-CoA <=> 3-Methylcrotonyl-CoA. 3-Methylbutanoyl-CoA + FAD <=> 3-Methylcrotonyl-CoA + FADH2 (R04095, EC 1.3.8.7). Catalysed by acyl-CoA dehydrogenase: LLE51_010240.
* 3-Methylcrotonyl-CoA <=> 3-Methylglutaconyl-CoA. ATP + 3-Methylcrotonyl-CoA + HCO3- <=> ADP + Orthophosphate + 3-Methylglutaconyl-CoA (R04138, EC 6.4.1.4). Catalysed by 3-methylcrotonyl-CoA carboxylase beta subunit: LLE51_008170.
* D-Mannose 6-phosphate <=> D-Mannose 1-phosphate (R01818, EC 5.4.2.8). Catalysed by phosphomannomutase: LLE51_004765.
* 2-C-Methyl-D-erythritol 2,4-cyclodiphosphate <=> 1-Hydroxy-2-methyl-2-butenyl 4-diphosphate. 2-C-Methyl-D-erythritol 2,4-cyclodiphosphate + 2 Reduced ferredoxin <=> 1-Hydroxy-2-methyl-2-butenyl 4-diphosphate + H2O + 2 Oxidized ferredoxin (R08689, EC 1.17.7.1). Catalysed by (E)-4-hydroxy-3-methylbut-2-enyl-diphosphate synthase: ispG (LLE51_001415).
* 2-C-Methyl-D-erythritol 2,4-cyclodiphosphate <=> 1-Hydroxy-2-methyl-2-butenyl 4-diphosphate. 1-Hydroxy-2-methyl-2-butenyl 4-diphosphate + H2O + Oxidized flavodoxin <=> 2-C-Methyl-D-erythritol 2,4-cyclodiphosphate + Reduced flavodoxin (R10859, EC 1.17.7.3). Catalysed by (E)-4-hydroxy-3-methylbut-2-enyl-diphosphate synthase: ispG.
* Glycine <=> 5-Aminolevulinate. Succinyl-CoA + Glycine <=> 5-Aminolevulinate + CoA + CO2 (R00830, EC 2.3.1.37). Catalysed by 5-aminolevulinate synthase: hemA (LLE51_005845).
* N-Acetyl-L-glutamate <=> N-Acetyl-L-glutamate 5-phosphate. ATP + N-Acetyl-L-glutamate <=> ADP + N-Acetyl-L-glutamate 5-phosphate (R02649, EC 2.7.2.8). Catalysed by acetylglutamate kinase: argB (LLE51_004875).
* N-Acetyl-L-glutamate 5-phosphate <=> N-Acetyl-L-glutamate 5-semialdehyde. N-Acetyl-L-glutamate 5-semialdehyde + Orthophosphate + NADP+ <=> N-Acetyl-L-glutamate 5-phosphate + NADPH + H+ (R03443, EC 1.2.1.38). Catalysed by N-acetyl-gamma-glutamyl-phosphate reductase: argC (LLE51_009405).
* Indoleglycerol phosphate <=> Indole. Indoleglycerol phosphate <=> Indole + D-Glyceraldehyde 3-phosphate (R02340, EC 4.2.1.20). Catalysed by tryptophan synthase alpha chain: trpA (LLE51_002750).
* Pantetheine 4'-phosphate <=> Dephospho-CoA. ATP + Pantetheine 4'-phosphate <=> Diphosphate + Dephospho-CoA (R03035, EC 2.7.7.3). Catalysed by pantetheine-phosphate adenylyltransferase: coaD (LLE51_011545).
* 7-Cyano-7-carbaguanine <=> 7-Aminomethyl-7-carbaguanine. 7-Aminomethyl-7-carbaguanine + 2 NADP+ <=> 7-Cyano-7-carbaguanine + 2 NADPH + 2 H+ (R07605, EC 1.7.1.13). Catalysed by 7-cyano-7-deazaguanine reductase: queF (LLE51_002185).
* Acetate <=> Acetyl-CoA. ATP + Acetate + CoA <=> AMP + Diphosphate + Acetyl-CoA (R00235, EC 6.2.1.1). Catalysed by acetyl-CoA synthetase: acs (LLE51_001810).
* D-Glucose 1-phosphate <=> UDP-glucose. UTP + D-Glucose 1-phosphate <=> Diphosphate + UDP-glucose (R00289, EC 2.7.7.9). Catalysed by UTP--glucose-1-phosphate uridylyltransferase: galU (LLE51_016515).
* O-Phospho-4-hydroxy-L-threonine <=> 2-Amino-3-oxo-4-phosphonooxybutyrate. O-Phospho-4-hydroxy-L-threonine + NAD+ <=> 2-Amino-3-oxo-4-phosphonooxybutyrate + NADH + H+ (R05681, EC 1.1.1.262). Catalysed by 4-hydroxythreonine-4-phosphate dehydrogenase: pdxA (LLE51_008800).
* 2-Amino-3-oxo-4-phosphonooxybutyrate <=> 3-Amino-2-oxopropyl phosphate. 2-Amino-3-oxo-4-phosphonooxybutyrate <=> 3-Amino-2-oxopropyl phosphate + CO2 (R07406, EC 1.1.1.262). Catalysed by 4-hydroxythreonine-4-phosphate dehydrogenase: pdxA.
* Pyridoxine phosphate <=> Pyridoxal phosphate. Pyridoxine phosphate + Oxygen <=> Hydrogen peroxide + Pyridoxal phosphate (R00278, EC 1.4.3.5). Catalysed by pyridoxamine 5'-phosphate oxidase: pdxH (LLE51_007185).
* Thiamine <=> Thiamin diphosphate. ATP + Thiamine <=> AMP + Thiamin diphosphate (R00619, EC 2.7.6.2). Catalysed by thiamine pyrophosphokinase: LLE51_001320.
* 2-trans,6-trans-Farnesal <=> Farnesoic acid. 2-trans,6-trans-Farnesal + NAD+ + H2O <=> Farnesoic acid + NADH + H+ (R08146, EC 1.2.1.3). Catalysed by aldehyde dehydrogenase (NAD+): LLE51_006170.
* Orotate + 5-Phospho-alpha-D-ribose 1-diphosphate <=> Orotidine 5'-phosphate. Orotidine 5'-phosphate + Diphosphate <=> Orotate + 5-Phospho-alpha-D-ribose 1-diphosphate (R01870, EC 2.4.2.10). Catalysed by orotate phosphoribosyltransferase: pyrE (LLE51_008475).
* Orotidine 5'-phosphate <=> UMP. Orotidine 5'-phosphate <=> UMP + CO2 (R00965, EC 4.1.1.23). Catalysed by orotidine-5'-phosphate decarboxylase: pyrF (LLE51_002875).
* 5-Hydroxyisourate <=> 5-Hydroxy-2-oxo-4-ureido-2,5-dihydro-1H-imidazole-5-carboxylate. 5-Hydroxyisourate + H2O <=> 5-Hydroxy-2-oxo-4-ureido-2,5-dihydro-1H-imidazole-5-carboxylate (R06601, EC 3.5.2.17). Catalysed by 5-hydroxyisourate hydrolase: uraH (LLE51_007500).
* 5-Hydroxy-2-oxo-4-ureido-2,5-dihydro-1H-imidazole-5-carboxylate <=> (S)-Allantoin. 5-Hydroxy-2-oxo-4-ureido-2,5-dihydro-1H-imidazole-5-carboxylate <=> (S)-Allantoin + CO2 (R06604, EC 4.1.1.97). Catalysed by 2-oxo-4-hydroxy-4-carboxy-5-ureidoimidazoline decarboxylase: uraD (LLE51_007495).
* (S)-Allantoin <=> Allantoate. (S)-Allantoin + H2O <=> Allantoate (R02425, EC 3.5.2.5). Catalysed by allantoinase: puuE (LLE51_007475).
* Maltodextrin <=> 1-alpha-D-[(1->4)-alpha-D-Glucosyl](n-1)-alpha-D-glucopyranoside (R01824, EC 5.4.99.15). Catalysed by (1->4)-alpha-D-glucan 1-alpha-D-glucosylmutase: treY (LLE51_010695).
* L-Threonine <=> 2-Oxobutanoate. L-Threonine <=> 2-Oxobutanoate + Ammonia (R00996, EC 4.3.1.19). Catalysed by threonine dehydratase: ilvA (LLE51_012640).
* Indoleglycerol phosphate <=> L-Tryptophan. L-Serine + Indoleglycerol phosphate <=> L-Tryptophan + D-Glyceraldehyde 3-phosphate + H2O (R02722, EC 4.2.1.20). Catalysed by tryptophan synthase alpha chain: trpA.
* (2R)-3-Sulfolactate <=> 3-Sulfopyruvate. (2R)-3-Sulfolactate + NAD+ <=> 3-Sulfopyruvate + NADH + H+ (R07136, EC 1.1.1.37). Catalysed by malate dehydrogenase: mdh.
* D-Glucuronate <=> D-Fructuronate (R01482, EC 5.3.1.12). Catalysed by glucuronate isomerase: uxaC (LLE51_002920).
* Homogentisate <=> 4-Maleylacetoacetate. Homogentisate + Oxygen <=> 4-Maleylacetoacetate (R02519, EC 1.13.11.5). Catalysed by homogentisate 1,2-dioxygenase: hmgA (LLE51_018210).
* 4-Maleylacetoacetate <=> 4-Fumarylacetoacetate (R03181, EC 5.2.1.2). Catalysed by maleylacetoacetate isomerase: maiA (LLE51_018200).
* Iminoaspartate <=> Quinolinate. Quinolinate + 2 H2O + Orthophosphate <=> Iminoaspartate + Glycerone phosphate (R04292, EC 2.5.1.72). Catalysed by quinolinate synthase: nadA (LLE51_008540).
* (R)-Pantoate + beta-Alanine <=> Pantothenate. ATP + (R)-Pantoate + beta-Alanine <=> AMP + Diphosphate + Pantothenate (R02473, EC 6.3.2.1). Catalysed by pantoate--beta-alanine ligase: panC (LLE51_008555).
* 3-Oxopropanoate <=> Acetyl-CoA. 3-Oxopropanoate + CoA + NAD+ <=> Acetyl-CoA + CO2 + NADH + H+ (R00705, EC 1.2.1.18, 1.2.1.27). Catalysed by malonate-semialdehyde dehydrogenase (acetylating) / methylmalonate-semialdehyde dehydrogenase: LLE51_001495.
* 3-Oxopropanoate <=> Acetyl-CoA. 3-Oxopropanoate + CoA + NADP+ <=> Acetyl-CoA + CO2 + NADPH + H+ (R00706, EC 1.2.1.18). Catalysed by malonate-semialdehyde dehydrogenase (acetylating) / methylmalonate-semialdehyde dehydrogenase: LLE51_001495.
* O-Phospho-L-homoserine <=> L-Threonine. O-Phospho-L-homoserine + H2O <=> L-Threonine + Orthophosphate (R01466, EC 4.2.3.1). Catalysed by threonine synthase: thrC (LLE51_007370).
* Pantothenate <=> D-4'-Phosphopantothenate. ATP + Pantothenate <=> ADP + D-4'-Phosphopantothenate (R03018, EC 2.7.1.33). Catalysed by type I pantothenate kinase: coaA (LLE51_002655).
* D-Galacturonate <=> D-Tagaturonate (R01983, EC 5.3.1.12). Catalysed by glucuronate isomerase: uxaC.
* GTP <=> (8S)-3',8-Cyclo-7,8-dihydroguanosine 5'-triphosphate. GTP + S-Adenosyl-L-methionine + Reduced acceptor <=> (8S)-3',8-Cyclo-7,8-dihydroguanosine 5'-triphosphate + 5'-Deoxyadenosine + L-Methionine + Acceptor (R09394, EC 4.1.99.22). Catalysed by GTP 3',8-cyclase: moaA (LLE51_013530).
* (8S)-3',8-Cyclo-7,8-dihydroguanosine 5'-triphosphate <=> Precursor Z. (8S)-3',8-Cyclo-7,8-dihydroguanosine 5'-triphosphate + H2O <=> Precursor Z + Diphosphate (R11372, EC 4.6.1.17). Catalysed by cyclic pyranopterin monophosphate synthase: moaC (LLE51_010520).
* Molybdopterin <=> Adenylated molybdopterin. ATP + Molybdopterin <=> Diphosphate + Adenylated molybdopterin (R09726, EC 2.7.7.75). Catalysed by molybdopterin adenylyltransferase: moaB (LLE51_007090).
* L-Serine <=> Pyruvate. L-Serine <=> Pyruvate + Ammonia (R00220, EC 4.3.1.19). Catalysed by threonine dehydratase: ilvA.
* 3-Aminopropanal <=> beta-Alanine. 3-Aminopropanal + NAD+ + H2O <=> beta-Alanine + NADH + H+ (R00904, EC 1.2.1.3). Catalysed by aldehyde dehydrogenase (NAD+): LLE51_006170.
* D-Glucose 1-phosphate <=> CDP-glucose. CTP + D-Glucose 1-phosphate <=> Diphosphate + CDP-glucose (R00956, EC 2.7.7.33). Catalysed by glucose-1-phosphate cytidylyltransferase: LLE51_004660.
* UDP-2-acetamido-2-deoxy-alpha-D-ribo-hex-3-uluronate <=> UDP-2-acetamido-3-amino-2,3-dideoxy-alpha-D-glucuronate. UDP-2-acetamido-2-deoxy-alpha-D-ribo-hex-3-uluronate + L-Glutamate <=> UDP-2-acetamido-3-amino-2,3-dideoxy-alpha-D-glucuronate + 2-Oxoglutarate (R10141, EC 2.6.1.98). Catalysed by UDP-2-acetamido-2-deoxy-ribo-hexuluronate aminotransferase: LLE51_016020.
* GDP-mannose <=> GDP-4-dehydro-6-deoxy-D-mannose. GDP-mannose <=> GDP-4-dehydro-6-deoxy-D-mannose + H2O (R00888, EC 4.2.1.47). Catalysed by GDPmannose 4,6-dehydratase: gmd (LLE51_004630).
* Agmatine <=> Putrescine. Agmatine + H2O <=> Putrescine + Urea (R01157, EC 3.5.3.11). Catalysed by agmatinase: speB (LLE51_009410).
* N4-Acetylaminobutanal <=> 4-Acetamidobutanoate. N4-Acetylaminobutanal + NAD+ + H2O <=> 4-Acetamidobutanoate + NADH + H+ (R05050, EC 1.2.1.3). Catalysed by aldehyde dehydrogenase (NAD+): LLE51_006170.
* D-Arabinose 5-phosphate <=> 3-Deoxy-D-manno-octulosonate 8-phosphate. 3-Deoxy-D-manno-octulosonate 8-phosphate + Orthophosphate <=> Phosphoenolpyruvate + D-Arabinose 5-phosphate + H2O (R03254, EC 2.5.1.55). Catalysed by 2-dehydro-3-deoxyphosphooctonate aldolase (KDO 8-P synthase): kdsA (LLE51_010565).
* 6-Phospho-D-gluconate <=> 2-Dehydro-3-deoxy-6-phospho-D-gluconate. 6-Phospho-D-gluconate <=> 2-Dehydro-3-deoxy-6-phospho-D-gluconate + H2O (R02036, EC 4.2.1.12). Catalysed by phosphogluconate dehydratase: edd (LLE51_006155).
* Dihydrolipoylprotein <=> Lipoylprotein. Dihydrolipoylprotein + NAD+ <=> Lipoylprotein + NADH + H+ (R03815, EC 1.8.1.4). Catalysed by dihydrolipoyl dehydrogenase: lpdA.
* UDP-alpha-D-galactose <=> UDP-glucose. UDP-glucose <=> UDP-alpha-D-galactose (R00291, EC 5.1.3.2). Catalysed by UDP-glucose 4-epimerase: LLE51_005740.
* 2,5-Dioxopentanoate <=> 2-Oxoglutarate. 2,5-Dioxopentanoate + NADP+ + H2O <=> 2-Oxoglutarate + NADPH + H+ (R00264, EC 1.2.1.3). Catalysed by aldehyde dehydrogenase (NAD+): LLE51_006170.
* (S)-1-Pyrroline-5-carboxylate <=> L-Proline. L-Proline + NAD+ <=> (S)-1-Pyrroline-5-carboxylate + NADH + H+ (R01248, EC 1.5.1.2). Catalysed by pyrroline-5-carboxylate reductase: proC.
* 3-(Methylthio)propanoyl-CoA <=> 3-(Methylthio)acryloyl-CoA. 3-(Methylthio)propanoyl-CoA + Acceptor <=> 3-(Methylthio)acryloyl-CoA + Reduced acceptor (R11130, EC 1.3.99.41). Catalysed by 3-(methylsulfanyl)propanoyl-CoA dehydrogenase: LLE51_005595.
* Isocitrate <=> Citrate. Citrate <=> Isocitrate (R01324, EC 4.2.1.3). Catalysed by aconitate hydratase A / 2-methylisocitrate dehydratase: acnA.
* gamma-L-Glutamyl-L-cysteine <=> Glutathione. ATP + gamma-L-Glutamyl-L-cysteine + Glycine <=> ADP + Orthophosphate + Glutathione (R00497, EC 6.3.2.3). Catalysed by glutathione synthase: gshB (LLE51_002900).
* Ubiquinone + NADH + H+ => Ubiquinol + NAD+. Ubiquinone + NADH + H+ + 4 H+ <=> Ubiquinol + NAD+ + 4 H+ (R11945, EC 7.1.1.2). Catalysed by NADH-quinone oxidoreductase subunit A: LLE51_009690; NADH-quinone oxidoreductase subunit F: nuoF (LLE51_009715); NADH-quinone oxidoreductase subunit G: nuoG (LLE51_009725); NADH-quinone oxidoreductase subunit H: nuoH (LLE51_009730); NADH-quinone oxidoreductase subunit I: nuoI (LLE51_009735); NADH-quinone oxidoreductase subunit K: nuoK (LLE51_009745); NADH-quinone oxidoreductase subunit L: nuoL (LLE51_009750); NADH-quinone oxidoreductase subunit M: LLE51_009755; NADH-quinone oxidoreductase subunit N: nuoN (LLE51_009760).
* 2-Oxoadipate <=> Glutaryl-CoA. 2-Oxoadipate + CoA + NAD+ <=> Glutaryl-CoA + CO2 + NADH + H+ (R01933, EC 1.2.1.-). Catalysed by dihydrolipoyl dehydrogenase: lpdA; 2-oxoglutarate dehydrogenase E2 component (dihydrolipoamide succinyltransferase): odhB.
* Malonyl-[acyl-carrier protein] + Hexadecanoyl-[acp] <=> 3-Oxostearoyl-[acp]. Hexadecanoyl-[acp] + Malonyl-[acyl-carrier protein] <=> 3-Oxostearoyl-[acp] + Acyl-carrier protein + CO2 (R07762, EC 2.3.1.179, 2.3.1.41). Catalysed by 3-oxoacyl-[acyl-carrier-protein] synthase I: fabB; 3-oxoacyl-[acyl-carrier-protein] synthase II: LLE51_013755.
* 3-Oxostearoyl-[acp] <=> (3R)-3-Hydroxyoctadecanoyl-[acyl-carrier protein]. 3-Oxostearoyl-[acp] + NADPH + H+ <=> (3R)-3-Hydroxyoctadecanoyl-[acyl-carrier protein] + NADP+ (R07763, EC 1.1.1.100). Catalysed by 3-oxoacyl-[acyl-carrier protein] reductase: LLE51_003170, LLE51_003205, fabG.
* (2E)-Octadecenoyl-[acp] <=> Octadecanoyl-[acyl-carrier protein]. (2E)-Octadecenoyl-[acp] + NADH + H+ <=> Octadecanoyl-[acyl-carrier protein] + NAD+ (R07765, EC 1.3.1.9). Catalysed by enoyl-[acyl-carrier protein] reductase I: fabI.
* CoA <=> Acyl-carrier protein. CoA + Apo-[acyl-carrier protein] <=> Adenosine 3',5'-bisphosphate + Acyl-carrier protein (R01625, EC 2.7.8.7). Catalysed by holo-[acyl-carrier protein] synthase: acpS (LLE51_008485).
* Pantetheine 4'-phosphate <=> Dephospho-CoA. Dephospho-CoA + H2O <=> Pantetheine 4'-phosphate + AMP (R03036, EC 3.6.1.9). Catalysed by nucleoside triphosphate diphosphatase: mazG (LLE51_010740).
* L-Glutamate <=> L-Glutamine. L-Glutamine + H2O <=> L-Glutamate + Ammonia (R00256, EC 3.5.1.2, 6.3.5.5). Catalysed by glutaminase: LLE51_013145; carbamoyl-phosphate synthase large subunit: carB; carbamoyl-phosphate synthase small subunit: carA; phosphoribosylformylglycinamidine synthase subunit PurQ / glutaminase: purQ.
* L-Glutamate <=> D-Glutamate (R00260, EC 5.1.1.3). Catalysed by glutamate racemase: murI (LLE51_013195).
* 2-Oxoglutarate <=> L-Glutamate. 2 L-Glutamate + NADP+ <=> L-Glutamine + 2-Oxoglutarate + NADPH + H+ (R00114, EC 1.4.1.13). Catalysed by glutamate synthase (NADPH) large chain: gltB.
* L-Glutamate <=> (S)-1-Pyrroline-5-carboxylate. (S)-1-Pyrroline-5-carboxylate + NAD+ + 2 H2O <=> L-Glutamate + NADH + H+ (R00707, EC 1.2.1.88). Catalysed by RHH-type transcriptional regulator, proline utilization regulon repressor / proline dehydrogenase / delta 1-pyrroline-5-carboxylate dehydrogenase: putA.
* L-erythro-4-Hydroxyglutamate <=> L-1-Pyrroline-3-hydroxy-5-carboxylate. L-1-Pyrroline-3-hydroxy-5-carboxylate + NAD+ + 2 H2O <=> L-erythro-4-Hydroxyglutamate + NADH + H+ (R04444, EC 1.2.1.88). Catalysed by RHH-type transcriptional regulator, proline utilization regulon repressor / proline dehydrogenase / delta 1-pyrroline-5-carboxylate dehydrogenase: putA.
* L-erythro-4-Hydroxyglutamate <=> L-1-Pyrroline-3-hydroxy-5-carboxylate. L-1-Pyrroline-3-hydroxy-5-carboxylate + NADP+ + 2 H2O <=> L-erythro-4-Hydroxyglutamate + NADPH + H+ (R04445, EC 1.2.1.88). Catalysed by RHH-type transcriptional regulator, proline utilization regulon repressor / proline dehydrogenase / delta 1-pyrroline-5-carboxylate dehydrogenase: putA.
* L-erythro-4-Hydroxyglutamate <=> L-4-Hydroxyglutamate semialdehyde. L-erythro-4-Hydroxyglutamate + NADH + H+ <=> L-4-Hydroxyglutamate semialdehyde + NAD+ + H2O (R05051, EC 1.2.1.88). Catalysed by RHH-type transcriptional regulator, proline utilization regulon repressor / proline dehydrogenase / delta 1-pyrroline-5-carboxylate dehydrogenase: putA.
* Glyoxylate <=> Glycolate. Glycolate + Acceptor <=> Glyoxylate + Reduced acceptor (R00476, EC 1.1.99.14). Catalysed by glycolate dehydrogenase iron-sulfur subunit: glcF.
* Pyridoxine <=> Pyridoxine phosphate. ATP + Pyridoxine <=> ADP + Pyridoxine phosphate (R01909, EC 2.7.1.35). Catalysed by pyridoxine kinase: pdxY (LLE51_001895).
* L-Aspartate <=> D-Aspartate (R00491, EC 5.1.1.13). Catalysed by aspartate racemase: LLE51_015325.
* Acetate <=> Acetyl adenylate. ATP + Acetate <=> Diphosphate + Acetyl adenylate (R00316, EC 6.2.1.1). Catalysed by acetyl-CoA synthetase: acs.
* Acetyl adenylate <=> Acetyl-CoA. Acetyl adenylate + CoA <=> AMP + Acetyl-CoA (R00236, EC 6.2.1.1). Catalysed by acetyl-CoA synthetase: acs.
* Acetaldehyde <=> Acetate. Acetaldehyde + NAD+ + H2O <=> Acetate + NADH + H+ (R00710, EC 1.2.1.3). Catalysed by aldehyde dehydrogenase (NAD+): LLE51_006170.
* Methylphosphonate <=> alpha-D-Ribose 1-methylphosphonate 5-triphosphate. ATP + Methylphosphonate <=> alpha-D-Ribose 1-methylphosphonate 5-triphosphate + Adenine (R10185, EC 2.7.8.37). Catalysed by alpha-D-ribose 1-methylphosphonate 5-triphosphate synthase subunit PhnL: phnL (LLE51_013685); alpha-D-ribose 1-methylphosphonate 5-triphosphate synthase subunit PhnH: phnH (LLE51_013705); alpha-D-ribose 1-methylphosphonate 5-triphosphate synthase subunit PhnG: phnG (LLE51_013710).
* D-Ribose 1,5-bisphosphate <=> 5-Phospho-alpha-D-ribose 1-diphosphate. D-Ribose 1,5-bisphosphate + ATP <=> 5-Phospho-alpha-D-ribose 1-diphosphate + ADP (R06836, EC 2.7.4.23). Catalysed by ribose 1,5-bisphosphokinase: phnN (LLE51_013645).
* (S)-Lactate <=> Lactoyl-CoA. Lactoyl-CoA + Propanoate <=> (S)-Lactate + Propanoyl-CoA (R01449, EC 2.8.3.1). Catalysed by propionate CoA-transferase: LLE51_003565.
* Pyruvate <=> Acetyl-CoA. Pyruvate + CoA + NAD+ <=> Acetyl-CoA + CO2 + NADH + H+ (R00209, EC 1.2.1.104). Catalysed by pyruvate dehydrogenase E1 component subunit alpha: pdhA (LLE51_010585); dihydrolipoyl dehydrogenase: lpdA.
* Pyruvate <=> Mercaptopyruvate. Mercaptopyruvate + Thioredoxin <=> Hydrogen sulfide + Pyruvate + Thioredoxin disulfide (R03105, EC 2.8.1.2). Catalysed by thiosulfate/3-mercaptopyruvate sulfurtransferase: sseA (LLE51_012595).
* Phosphoenolpyruvate <=> Pyruvate. Nucleoside triphosphate + Pyruvate <=> NDP + Phosphoenolpyruvate (R02320, EC 2.7.1.40). Catalysed by pyruvate kinase: pyk.
* 2-Oxoglutarate <=> Succinyl-CoA. 2-Oxoglutarate + CoA + NAD+ <=> Succinyl-CoA + CO2 + NADH + H+ (R08549, EC 1.2.1.105). Catalysed by dihydrolipoyl dehydrogenase: lpdA; 2-oxoglutarate dehydrogenase E2 component (dihydrolipoamide succinyltransferase): odhB.
* D-Glutamate <=> D-Glutamine. D-Glutamine + H2O <=> D-Glutamate + Ammonia (R01579, EC 3.5.1.2). Catalysed by glutaminase: LLE51_013145; phosphoribosylformylglycinamidine synthase subunit PurQ / glutaminase: purQ.
* Long-chain acyl-[acyl-carrier protein] <=> 5'-Methylthioadenosine. Acyl-[acyl-carrier protein] + S-Adenosyl-L-methionine <=> Acyl-carrier protein + 5'-Methylthioadenosine + N-Acyl-L-homoserine lactone (R08940, EC 2.3.1.184). Catalysed by acyl homoserine lactone synthase: LLE51_011945.
* 2-Hydroxy-6-oxoocta-2,4,7-trienoate <=> 3-Vinylcatechol. 3-Vinylcatechol + Oxygen <=> 2-Hydroxy-6-oxoocta-2,4,7-trienoate (R05404, EC 1.13.11.2). Catalysed by catechol 2,3-dioxygenase: LLE51_013070.
* 2-Methylpropanoyl-CoA <=> 2-Methylprop-2-enoyl-CoA. 2-Methylpropanoyl-CoA + Acceptor <=> 2-Methylprop-2-enoyl-CoA + Reduced acceptor (R02661, EC 1.3.8.7). Catalysed by acyl-CoA dehydrogenase: LLE51_010240.
* (S)-3-Hydroxyisobutyrate <=> (S)-Methylmalonate semialdehyde. (S)-3-Hydroxyisobutyrate + NAD+ <=> (S)-Methylmalonate semialdehyde + NADH + H+ (R05066, EC 1.1.1.31). Catalysed by 3-hydroxyisobutyrate dehydrogenase: mmsB (LLE51_013925).
* (S)-Methylmalonate semialdehyde <=> Propanoyl-CoA. (S)-Methylmalonate semialdehyde + CoA + NAD+ <=> Propanoyl-CoA + CO2 + NADH + H+ (R00935, EC 1.2.1.27). Catalysed by malonate-semialdehyde dehydrogenase (acetylating) / methylmalonate-semialdehyde dehydrogenase: LLE51_001495.
* (S)-Methylmalonate semialdehyde <=> Methylmalonate. (S)-Methylmalonate semialdehyde + NAD+ + H2O <=> Methylmalonate + NADH + H+ (R03869, EC 1.2.1.3). Catalysed by aldehyde dehydrogenase (NAD+): LLE51_006170.
* 2-Phenylacetamide <=> Phenylacetic acid. 2-Phenylacetamide + H2O <=> Phenylacetic acid + Ammonia (R02540, EC 3.5.1.4). Catalysed by amidase: LLE51_016405, LLE51_017430.
* L-Phenylalanine <=> L-Tyrosine. Tetrahydrobiopterin + L-Phenylalanine + Oxygen <=> Dihydrobiopterin + L-Tyrosine + H2O (R01795, EC 1.14.16.1). Catalysed by phenylalanine-4-hydroxylase: phhA (LLE51_004885).
* Itaconate <=> Itaconyl-CoA. ATP + Itaconate + CoA <=> ADP + Orthophosphate + Itaconyl-CoA (R02404, EC 6.2.1.5). Catalysed by succinyl-CoA synthetase alpha subunit: sucD; succinyl-CoA synthetase beta subunit: sucC.
* Glycerone phosphate <=> Methylglyoxal. Glycerone phosphate <=> Methylglyoxal + Orthophosphate (R01016, EC 4.2.3.3). Catalysed by methylglyoxal synthase: LLE51_003005.
* 2-Deoxy-5-keto-D-gluconic acid 6-phosphate <=> 2-Deoxy-5-keto-D-gluconic acid. 2-Deoxy-5-keto-D-gluconic acid + ATP <=> 2-Deoxy-5-keto-D-gluconic acid 6-phosphate + ADP (R05661, EC 2.7.1.92). Catalysed by 5-dehydro-2-deoxygluconokinase: iolC (LLE51_016120).
* D-Ribulose 5-phosphate <=> D-Ribulose. ATP + D-Ribulose <=> ADP + D-Ribulose 5-phosphate (R01526, EC 2.7.1.47). Catalysed by D-ribulokinase: LLE51_017475.
* GTP <=> GMP. GTP + H2O <=> GMP + Diphosphate (R00426, EC 3.6.1.9). Catalysed by nucleoside triphosphate diphosphatase: mazG.
* GDP <=> GTP. GTP + Pyruvate <=> GDP + Phosphoenolpyruvate (R00430, EC 2.7.1.40). Catalysed by pyruvate kinase: pyk.
* GTP <=> 3',5'-Cyclic GMP. GTP <=> 3',5'-Cyclic GMP + Diphosphate (R00434, EC 4.6.1.1). Catalysed by adenylate cyclase: LLE51_017930.
* Guanine <=> GMP. GMP + Diphosphate <=> Guanine + 5-Phospho-alpha-D-ribose 1-diphosphate (R01229, EC 2.4.2.22, 2.4.2.8). Catalysed by hypoxanthine phosphoribosyltransferase: hpt (LLE51_000330); xanthine phosphoribosyltransferase: gpt (LLE51_012685).
* Xanthine <=> Xanthosine 5'-phosphate. Xanthosine 5'-phosphate + Diphosphate <=> Xanthine + 5-Phospho-alpha-D-ribose 1-diphosphate (R02142, EC 2.4.2.22, 2.4.2.8). Catalysed by hypoxanthine phosphoribosyltransferase: hpt; xanthine phosphoribosyltransferase: gpt.
* Xanthosine 5'-phosphate <=> Xanthosine. Xanthosine 5'-phosphate + H2O <=> Xanthosine + Orthophosphate (R02719, EC 3.1.3.5). Catalysed by 5'/3'-nucleotidase: surE.
* Xanthosine <=> Xanthine. Xanthosine + Orthophosphate <=> Xanthine + alpha-D-Ribose 1-phosphate (R02297, EC 2.4.2.1). Catalysed by purine-nucleoside phosphorylase: LLE51_003835.
* dGTP <=> dGMP. dGTP + H2O <=> dGMP + Diphosphate (R01855, EC 3.6.1.-). Catalysed by XTP/dITP diphosphohydrolase: rdgB (LLE51_003285).
* Deoxyguanosine <=> dGMP. dGMP + H2O <=> Deoxyguanosine + Orthophosphate (R01968, EC 3.1.3.5). Catalysed by 5'/3'-nucleotidase: surE.
